Fatty acid biosynthesis in Cupriavidus basilensis
Subsystem of KBase model GCF_000832305.1, a genome-scale metabolic model of Cupriavidus basilensis. It holds 29 reactions and 80 genes.
The model file names no subsystems; reactions are grouped by the subsystem or pathway that their identifiers have in BiGG, VMH, KEGG or MetaCyc, so a group may be only a fragment of its pathway.

reaction | equation | compartment | EC | gene rule | PMID
biotin-carboxyl-carrier-protein:carbon-dioxide ligase (ADP-forming) | ATP + H2CO3 + Holo-[carboxylase] <=> ADP + Phosphate + H+ + Carboxybiotin-carboxyl-carrier protein | cytosol | 6.3.4.14 | RR42_RS17695 and RR42_RS17700 and RR42_RS29420 | -
Dodecanoyl-[acyl-carrier protein]:malonyl-CoA C-acyltransferase(decarboxylating, oxoacyl- and enoyl-reducing) | NADH + 2 H+ + (2E)-Dodecenoyl-[acp] => NAD + Dodecanoyl-ACP | cytosol | 1.3.1.9, 2.3.1.86 | RR42_RS13390 and RR42_RS03815 | -
dodecanoyl-[acyl-carrier-protein]:malonyl-[acyl-carrier-protein] C-acyltransferase (decarboxylating) | Dodecanoyl-ACP + Malonyl-acyl-carrierprotein- => CO2 + 3-oxotetradecanoyl-acp + ACP | cytosol | 2.3.1.179, 2.3.1.180, 2.3.1.41 | RR42_RS14110 and RR42_RS14090 | -
(3R)-3-Hydroxytetradecanoyl-[acyl-carrier-protein]:NADP+ oxidoreductase | NADP + HMA <=> NADPH + 3-oxotetradecanoyl-acp | cytosol | 1.1.1.100, 2.3.1.85, 2.3.1.86 | RR42_RS04765 and RR42_RS33070 and RR42_RS10320 and RR42_RS22810 and RR42_RS31900 and RR42_RS31835 and RR42_RS33710 and RR42_RS34680 and RR42_RS16800 and RR42_RS28985 and RR42_RS16365 and RR42_RS13690 and RR42_RS17660 and RR42_RS09330 and RR42_RS14100 and RR42_RS11550 and RR42_RS13675 and RR42_RS22710 and RR42_RS23420 and RR42_RS35910 and RR42_RS25125 and RR42_RS36415 and RR42_RS31670 and RR42_RS22390 and RR42_RS31820 and RR42_RS21790 and RR42_RS10255 and RR42_RS25495 and RR42_RS21765 and RR42_RS10315 and RR42_RS28045 and RR42_RS11070 and RR42_RS16375 | -
[Acyl-carrier-protein] acetyltransferase | CoA + H+ + hexadecanoyl-acp <=> Palmitoyl-CoA + ACP | cytosol | - | RR42_RS02935 and RR42_RS14105 | -
Malonyl-CoA:[acyl-carrier-protein] S-malonyltransferase | H+ + Malonyl-CoA + ACP <=> CoA + Malonyl-acyl-carrierprotein- | cytosol | 2.3.1.39, 2.3.1.85, 2.3.1.86 | RR42_RS02935 and RR42_RS14105 | -
butyryl-[acyl-carrier protein]:malonyl-[acyl-carrier-protein] C-acyltransferase (decarboxylating) | Butyryl-ACP + Malonyl-acyl-carrierprotein- => CO2 + 3-Oxohexanoyl-[acp] + ACP | cytosol | 2.3.1.179, 2.3.1.180, 2.3.1.41 | RR42_RS14110 and RR42_RS14090 | -
(3R)-3-Hydroxyhexanoyl-[acyl-carrier-protein]:NADP+ oxidoreductase | NADP + D-3-Hydroxyhexanoyl-[acp] <=> NADPH + 3-Oxohexanoyl-[acp] | cytosol | 1.1.1.100, 2.3.1.85, 2.3.1.86 | RR42_RS04765 and RR42_RS33070 and RR42_RS10320 and RR42_RS22810 and RR42_RS31900 and RR42_RS34680 and RR42_RS31835 and RR42_RS33710 and RR42_RS16800 and RR42_RS28985 and RR42_RS16365 and RR42_RS13690 and RR42_RS17660 and RR42_RS09330 and RR42_RS14100 and RR42_RS11550 and RR42_RS13675 and RR42_RS22710 and RR42_RS23420 and RR42_RS35910 and RR42_RS25125 and RR42_RS36415 and RR42_RS31670 and RR42_RS31820 and RR42_RS22390 and RR42_RS21790 and RR42_RS10255 and RR42_RS25495 and RR42_RS10315 and RR42_RS21765 and RR42_RS28045 and RR42_RS11070 and RR42_RS16375 | -
acetyl-CoA:[acyl-carrier-protein] S-acetyltransferase | Acetyl-CoA + ACP <=> CoA + Acetyl-ACP | cytosol | 2.3.1.179, 2.3.1.180, 2.3.1.38 | RR42_RS14110 and RR42_RS14090 | -
Acyl-[acyl-carrier-protein]:malonyl-[acyl-carrier-protein] C-acyltransferase (decarboxylating) | Malonyl-acyl-carrierprotein- + Acetyl-ACP => CO2 + Acetoacetyl-ACP + ACP | cytosol | 2.3.1.179, 2.3.1.180, 2.3.1.41 | RR42_RS14110 and RR42_RS14090 | -
(3R)-3-Hydroxybutanoyl-[acyl-carrier protein]:NADP+ oxidoreductase | NADP + (R)-3-Hydroxybutanoyl-[acyl-carrier protein] <=> NADPH + Acetoacetyl-ACP | cytosol | 1.1.1.100, 2.3.1.85, 2.3.1.86 | RR42_RS33070 and RR42_RS04765 and RR42_RS10320 and RR42_RS22810 and RR42_RS16800 and RR42_RS31900 and RR42_RS31835 and RR42_RS33710 and RR42_RS34680 and RR42_RS28985 and RR42_RS16365 and RR42_RS13690 and RR42_RS17660 and RR42_RS09330 and RR42_RS14100 and RR42_RS11550 and RR42_RS13675 and RR42_RS22710 and RR42_RS23420 and RR42_RS35910 and RR42_RS25125 and RR42_RS36415 and RR42_RS31670 and RR42_RS22390 and RR42_RS31820 and RR42_RS21790 and RR42_RS10255 and RR42_RS25495 and RR42_RS21765 and RR42_RS10315 and RR42_RS28045 and RR42_RS11070 and RR42_RS16375 | -
fatty-acyl-ACP synthase (n-C14:0ACP), mitochondrial | H2O + 2 NADP + CO2 + Myristoyl-ACP + ACP => 2 NADPH + 2 H+ + Dodecanoyl-ACP + Malonyl-acyl-carrierprotein- | cytosol | - | - | -
hexanoyl-[acyl-carrier protein]:malonyl-[acyl-carrier-protein] C-acyltransferase (decarboxylating) | H+ + Hexanoyl-ACP + Malonyl-acyl-carrierprotein- => CO2 + 3-oxooctanoyl-acp + ACP | cytosol | 2.3.1.179, 2.3.1.180, 2.3.1.41 | RR42_RS14110 and RR42_RS14090 | -
(3R)-3-Hydroxyoctanoyl-[acyl-carrier-protein]:NADP+ oxidoreductase | NADP + (R)-3-Hydroxyoctanoyl-[acyl-carrier protein] <=> NADPH + H+ + 3-oxooctanoyl-acp | cytosol | 1.1.1.100, 2.3.1.85, 2.3.1.86 | RR42_RS33070 and RR42_RS04765 and RR42_RS10320 and RR42_RS22810 and RR42_RS16800 and RR42_RS34680 and RR42_RS31835 and RR42_RS31900 and RR42_RS33710 and RR42_RS28985 and RR42_RS16365 and RR42_RS13690 and RR42_RS17660 and RR42_RS09330 and RR42_RS14100 and RR42_RS11550 and RR42_RS13675 and RR42_RS22710 and RR42_RS23420 and RR42_RS35910 and RR42_RS25125 and RR42_RS36415 and RR42_RS31670 and RR42_RS22390 and RR42_RS21790 and RR42_RS31820 and RR42_RS10255 and RR42_RS25495 and RR42_RS28045 and RR42_RS21765 and RR42_RS10315 and RR42_RS11070 and RR42_RS16375 | -
Decanoyl-[acyl-carrier protein]:malonyl-[acyl-carrier-protein] C-acyltransferase (decarboxylating) | Decanoyl-ACP + Malonyl-acyl-carrierprotein- => CO2 + 3-oxododecanoyl-acp + ACP | cytosol | 2.3.1.179, 2.3.1.180, 2.3.1.41 | RR42_RS14110 and RR42_RS14090 | -
(3R)-3-Hydroxydodecanoyl-[acyl-carrier-protein]:NADP+ oxidoreductase | NADP + D-3-Hydroxydodecanoyl-[acp] <=> NADPH + 3-oxododecanoyl-acp | cytosol | 1.1.1.100, 2.3.1.85, 2.3.1.86 | RR42_RS33070 and RR42_RS04765 and RR42_RS10320 and RR42_RS22810 and RR42_RS16800 and RR42_RS31900 and RR42_RS31835 and RR42_RS33710 and RR42_RS34680 and RR42_RS28985 and RR42_RS16365 and RR42_RS13690 and RR42_RS17660 and RR42_RS09330 and RR42_RS14100 and RR42_RS11550 and RR42_RS13675 and RR42_RS22710 and RR42_RS23420 and RR42_RS35910 and RR42_RS25125 and RR42_RS36415 and RR42_RS31670 and RR42_RS31820 and RR42_RS22390 and RR42_RS21790 and RR42_RS10255 and RR42_RS25495 and RR42_RS21765 and RR42_RS10315 and RR42_RS28045 and RR42_RS11070 and RR42_RS16375 | -
Tetradecanoyl-[acyl-carrier protein]:malonyl-[acyl-carrier-protein] C-acyltransferase (decarboxylating) | Myristoyl-ACP + Malonyl-acyl-carrierprotein- => CO2 + 3-oxohexadecanoyl-acp + ACP | cytosol | 2.3.1.179, 2.3.1.180, 2.3.1.41 | RR42_RS14110 and RR42_RS14090 | -
(3R)-3-Hydroxypalmitoyl-[acyl-carrier-protein]:NADP+ oxidoreductase | NADP + R-3-hydroxypalmitoyl-acyl-carrierprotein- <=> NADPH + 3-oxohexadecanoyl-acp | cytosol | 1.1.1.100, 2.3.1.85, 2.3.1.86 | RR42_RS04765 and RR42_RS33070 and RR42_RS10320 and RR42_RS22810 and RR42_RS31900 and RR42_RS16800 and RR42_RS34680 and RR42_RS33710 and RR42_RS31835 and RR42_RS28985 and RR42_RS16365 and RR42_RS13690 and RR42_RS17660 and RR42_RS09330 and RR42_RS14100 and RR42_RS11550 and RR42_RS13675 and RR42_RS22710 and RR42_RS23420 and RR42_RS35910 and RR42_RS25125 and RR42_RS36415 and RR42_RS31670 and RR42_RS22390 and RR42_RS21790 and RR42_RS31820 and RR42_RS10255 and RR42_RS25495 and RR42_RS28045 and RR42_RS21765 and RR42_RS10315 and RR42_RS11070 and RR42_RS16375 | -
Octanoyl-[acyl-carrier protein]:malonyl-[acyl-carrier-protein] C-acyltransferase (decarboxylating) | Octanoyl-ACP + Malonyl-acyl-carrierprotein- => CO2 + 3-oxodecanoyl-acp + ACP | cytosol | 2.3.1.179, 2.3.1.180, 2.3.1.41 | RR42_RS14110 and RR42_RS14090 | -
(3R)-3-Hydroxydecanoyl-[acyl-carrier-protein]:NADP+ oxidoreductase | NADP + (R)-3-Hydroxydecanoyl-[acyl-carrier protein] <=> NADPH + H+ + 3-oxodecanoyl-acp | cytosol | 1.1.1.100, 2.3.1.85, 2.3.1.86 | RR42_RS04765 and RR42_RS33070 and RR42_RS10320 and RR42_RS22810 and RR42_RS16800 and RR42_RS34680 and RR42_RS31900 and RR42_RS33710 and RR42_RS31835 and RR42_RS28985 and RR42_RS16365 and RR42_RS13690 and RR42_RS17660 and RR42_RS09330 and RR42_RS14100 and RR42_RS11550 and RR42_RS13675 and RR42_RS22710 and RR42_RS23420 and RR42_RS35910 and RR42_RS25125 and RR42_RS36415 and RR42_RS31670 and RR42_RS22390 and RR42_RS21790 and RR42_RS31820 and RR42_RS10255 and RR42_RS25495 and RR42_RS28045 and RR42_RS21765 and RR42_RS10315 and RR42_RS11070 and RR42_RS16375 | -
Decanoyl-[acyl-carrier protein]:malonyl-CoA C-acyltransferase(decarboxylating, oxoacyl- and enoyl-reducing) | NADH + 2 H+ + (2E)-Decenoyl-[acp] => NAD + Decanoyl-ACP | cytosol | 1.3.1.9, 2.3.1.86 | RR42_RS03815 and RR42_RS13390 | -
Butyryl-[acyl-carrier protein]:malonyl-CoA C-acyltransferase(decarboxylating, oxoacyl- and enoyl-reducing) | NADH + 2 H+ + But-2-enoyl-[acyl-carrier protein] => NAD + Butyryl-ACP | cytosol | 1.3.1.9, 2.3.1.86 | RR42_RS03815 and RR42_RS13390 | -
rxn07579 | NADH + H+ + (2E)-Octadecenoyl-[acp] <=> NAD + Stearoyl-[acyl-carrier protein] | cytosol | 1.3.1.-, 1.3.1.9 | RR42_RS03815 and RR42_RS13390 | -
fatty-acid--CoA ligase (hexadecenoate), peroxisomal | ATP + CoA + hexadecenoate => PPi + AMP + Hexadecenoyl-CoA | cytosol | - | RR42_RS26915 and RR42_RS16170 and RR42_RS18160 and RR42_RS29460 and RR42_RS36505 and RR42_RS25195 and RR42_RS36635 and RR42_RS10235 and RR42_RS23290 and RR42_RS16820 and RR42_RS29385 and RR42_RS36095 and RR42_RS29430 and RR42_RS29035 and RR42_RS18150 and RR42_RS36385 and RR42_RS24690 and RR42_RS15280 and RR42_RS18540 and RR42_RS29475 and RR42_RS12470 and RR42_RS29485 and RR42_RS32865 and RR42_RS01625 and RR42_RS36410 and RR42_RS09890 and RR42_RS24960 and RR42_RS09430 and RR42_RS15345 and RR42_RS23705 and RR42_RS23160 and RR42_RS09320 and RR42_RS27240 and RR42_RS24340 and RR42_RS28980 and RR42_RS31975 and RR42_RS25515 and RR42_RS29155 | -
Octanoyl-[acyl-carrier protein]:malonyl-CoA C-acyltransferase(decarboxylating, oxoacyl- and enoyl-reducing) | NADH + H+ + (2E)-Octenoyl-[acp] => NAD + Octanoyl-ACP | cytosol | 1.3.1.9, 2.3.1.86 | RR42_RS13390 and RR42_RS03815 | -
Palmitate:CoA ligase (AMP-forming) | ATP + CoA + Palmitate => PPi + AMP + H+ + Palmitoyl-CoA | cytosol | 6.2.1.3 | RR42_RS26915 and RR42_RS16170 and RR42_RS18160 and RR42_RS29460 and RR42_RS36505 and RR42_RS25195 and RR42_RS36635 and RR42_RS10235 and RR42_RS23290 and RR42_RS16820 and RR42_RS29385 and RR42_RS36095 and RR42_RS29430 and RR42_RS29035 and RR42_RS36385 and RR42_RS18150 and RR42_RS24690 and RR42_RS15280 and RR42_RS18540 and RR42_RS29475 and RR42_RS32865 and RR42_RS12470 and RR42_RS29485 and RR42_RS01625 and RR42_RS36410 and RR42_RS09890 and RR42_RS24960 and RR42_RS09430 and RR42_RS15345 and RR42_RS23705 and RR42_RS23160 and RR42_RS09320 and RR42_RS24340 and RR42_RS27240 and RR42_RS28980 and RR42_RS31975 and RR42_RS25515 and RR42_RS29155 | -
Hexadecanoyl-[acyl-carrier protein]:malonyl-CoA C-acyltransferase(decarboxylating, oxoacyl- and enoyl-reducing) | NADH + H+ + (2E)-Hexadecenoyl-[acp] => NAD + hexadecanoyl-acp | cytosol | 1.3.1.9, 2.3.1.86 | RR42_RS13390 and RR42_RS03815 | -
Tetradecanoyl-[acyl-carrier protein]:malonyl-CoA C-acyltransferase(decarboxylating, oxoacyl- and enoyl-reducing) | NADH + 2 H+ + (2E)-Tetradecenoyl-[acp] => NAD + Myristoyl-ACP | cytosol | 1.3.1.9, 2.3.1.86 | RR42_RS13390 and RR42_RS03815 | -
Hexanoyl-[acyl-carrier protein]:malonyl-CoA C-acyltransferase(decarboxylating, oxoacyl- and enoyl-reducing) | NADH + H+ + (2E)-Hexenoyl-[acp] => NAD + Hexanoyl-ACP | cytosol | 1.3.1.9, 2.3.1.86 | RR42_RS03815 and RR42_RS13390 | -

Genes: RR42_RS14110, RR42_RS14090, RR42_RS17695, RR42_RS17700, RR42_RS29420, RR42_RS13390, RR42_RS03815, RR42_RS02935, RR42_RS14105, RR42_RS04765, RR42_RS33070, RR42_RS10320, RR42_RS22810, RR42_RS31900, RR42_RS16800, RR42_RS34680, RR42_RS33710, RR42_RS31835, RR42_RS28985, RR42_RS16365, RR42_RS13690, RR42_RS17660, RR42_RS09330, RR42_RS14100, RR42_RS11550, RR42_RS13675, RR42_RS22710, RR42_RS23420, RR42_RS35910, RR42_RS25125, RR42_RS36415, RR42_RS31670, RR42_RS22390, RR42_RS21790, RR42_RS31820, RR42_RS10255, RR42_RS25495, RR42_RS28045, RR42_RS21765, RR42_RS10315, RR42_RS11070, RR42_RS16375, RR42_RS26915, RR42_RS16170, RR42_RS18160, RR42_RS29460, RR42_RS36505, RR42_RS25195, RR42_RS36635, RR42_RS10235, RR42_RS23290, RR42_RS16820, RR42_RS29385, RR42_RS36095, RR42_RS29430, RR42_RS29035, RR42_RS18150, RR42_RS36385, RR42_RS24690, RR42_RS15280, RR42_RS18540, RR42_RS29475, RR42_RS12470, RR42_RS29485, RR42_RS32865, RR42_RS01625, RR42_RS36410, RR42_RS09890, RR42_RS24960, RR42_RS09430, RR42_RS15345, RR42_RS23705, RR42_RS23160, RR42_RS09320, RR42_RS27240, RR42_RS24340, RR42_RS28980, RR42_RS31975, RR42_RS25515, RR42_RS29155